Path2Models BMID000000142762: Pyrimidine metabolism
Organism: Neisseria meningitidis serogroup C (strain 8013)
40 reactions and 37 genes.
The model assigns no subsystems; reactions are grouped by the KEGG pathway of their KEGG reaction, so a group may be only a fragment of its pathway. Arrows are two-way because the pipeline did not curate directions.

1. ATP:UMP phosphotransferase (MNXR56029_i), EC 2.7.4.14, 2.7.4.22, 2.7.4.25, 2.7.4.4
   UDP + ADP <=> ATP + UMP(2-)  (intracellular)
   Genes: NMV_2309 or NMV_1096

2. UMP:diphosphate phospho-alpha-D-ribosyltransferase (MNXR56037_i), EC 2.4.2.9
   uracil + 5-phosphoribosyl diphosphate <=> diphosphate(3-) + UMP(2-)  (intracellular)
   Genes: NMV_1621

3. Orotidine-5'-phosphate:diphosphate phospho-alpha-D-ribosyl-transferase (MNXR55810_i), EC 2.4.2.10
   orotate + 5-phosphoribosyl diphosphate <=> diphosphate(3-) + orotidine 5'-phosphate(3-)  (intracellular)
   Genes: NMV_2064

4. orotidine-5'-phosphate carboxy-lyase (UMP-forming) (MNXR3967_i), EC 4.1.1.23
   H(+) + orotidine 5'-phosphate(3-) <=> CO(2) + UMP(2-)  (intracellular)
   Genes: NMV_1579

5. Uridine 5'-monophosphate phosphohydrolase (MNXR3875_i), EC 3.1.3.1, 3.1.3.2, 3.1.3.25, 3.1.3.31, 3.1.3.5, 3.1.4.16
   H2O + UMP(2-) <=> uridine + phosphate  (intracellular)
   Genes: NMV_0903

6. Uridine triphosphate pyrophosphohydrolase (MNXR3903_i), EC 3.1.3.31, 3.1.4.1, 3.6.1.19, 3.6.1.23, 3.6.1.8, 3.6.1.9
   H(+) + diphosphate(3-) + UMP(2-) <=> UTP (3-) + H2O  (intracellular)
   Genes: NMV_1770

7. UTP:RNA uridylyltransferase (MNXR59158_i), EC 2.7.7.48, 2.7.7.52, 2.7.7.6
   diphosphate(3-) + A 3'-phosphopolynucleotide <=> UTP (3-) + A 3'-phosphopolynucleotide  (intracellular)
   Genes: NMV_0143 or NMV_0144 or NMV_0182 or NMV_0714

8. polyribonucleotide:phosphate uridylyltransferase (MNXR59153_i), EC 2.7.7.8
   UDP + A 3'-phosphopolynucleotide <=> A 3'-phosphopolynucleotide + phosphate  (intracellular)
   Genes: NMV_1636

9. CTP:RNA cytidylyltransferase (DNA-directed) (MNXR59157_i), EC 2.7.7.48, 2.7.7.6
   A 3'-phosphopolynucleotide + CTP(3-) <=> diphosphate(3-) + A 3'-phosphopolynucleotide  (intracellular)
   Genes: NMV_0143 or NMV_0144 or NMV_0182 or NMV_0714

10. polyribonucleotide:phosphate cytidylyltransferase (MNXR59155_i), EC 2.7.7.8
   CDP + A 3'-phosphopolynucleotide <=> A 3'-phosphopolynucleotide + phosphate  (intracellular)
   Genes: NMV_1636

11. Deoxycytidine triphosphate:DNA deoxynucleotidyltransferase (DNA-directed) (MNXR14584_i), EC 2.7.7.7
   diphosphate(3-) + DNA <=> dCTP(3-) + DNA  (intracellular)
   Genes: NMV_0832 or NMV_0879 or NMV_0933 or NMV_0943 or NMV_1625 or NMV_1692 or NMV_1992 or NMV_2089 or NMV_2182

12. ATP:dCDP phosphotransferase (MNXR55764_i), EC 2.7.4.6
   H(+) + ATP + dCDP <=> dCTP(3-) + ADP  (intracellular)
   Genes: NMV_1089

13. dCTP aminohydrolase (MNXR1475_i), EC 3.5.4.13, 3.5.4.14
   H(+) + H2O + dCTP(3-) <=> NH4(+) + dUTP(3-)  (intracellular)
   Genes: NMV_1559

14. dUTP nucleotidohydrolase (MNXR1816_i), EC 3.6.1.19, 3.6.1.23
   H2O + dUTP(3-) <=> H(+) + diphosphate(3-) + dUMP  (intracellular)
   Genes: NMV_1507 or NMV_1770

15. ATP:dUMP phosphotransferase (MNXR56041_i), EC 2.7.4.14, 2.7.4.22, 2.7.4.25, 2.7.4.4, 2.7.4.9, 2.7.4.-
   dUDP + ADP <=> dUMP + ATP  (intracellular)
   Genes: NMV_1730

16. 5,10-Methylenetetrahydrofolate:dUMP C-methyltransferase (MNXR5095_i), EC 2.1.1.45
   (6R)-5,10-methylenetetrahydrofolate + dUMP <=> dTMP + dihydrofolate(2-)  (intracellular)
   Genes: NMV_0663

17. ATP:dTMP phosphotransferase (MNXR55303_i), EC 2.7.4.12, 2.7.4.9
   dTDP + ADP <=> dTMP + ATP  (intracellular)
   Genes: NMV_1730

18. Thymidylate 5'-phosphohydrolase (MNXR3878_i), EC 3.1.3.35, 3.1.3.5
   H2O + dTMP <=> thymidine + phosphate  (intracellular)
   Genes: NMV_0903

19. deoxythymidine triphosphate:DNA deoxynucleotidyltransferase (DNA-directed) (MNXR14585_i), EC 2.7.7.7
   diphosphate(3-) + DNA <=> dTTP(3-) + DNA  (intracellular)
   Genes: NMV_0832 or NMV_0879 or NMV_0933 or NMV_0943 or NMV_1625 or NMV_1692 or NMV_1992 or NMV_2089 or NMV_2182

20. ATP:dTDP phosphotransferase (MNXR55761_i), EC 2.7.4.6
   H(+) + dTDP + ATP <=> dTTP(3-) + ADP  (intracellular)
   Genes: NMV_1089

21. ATP:dUDP phosphotransferase (MNXR55763_i), EC 2.7.4.6
   H(+) + ATP + dUDP <=> dUTP(3-) + ADP  (intracellular)
   Genes: NMV_1089

22. CTP aminohydrolase (MNXR1476_i), EC 3.5.4.13
   H(+) + H2O + CTP(3-) <=> UTP (3-) + NH4(+)  (intracellular)
   Genes: NMV_1559

23. UTP:ammonia ligase (ADP-forming) (MNXR1317_i), EC 6.3.4.2
   2 H(+) + CTP(3-) + ADP + phosphate <=> UTP (3-) + NH4(+) + ATP  (intracellular)
   Genes: NMV_0846

24. ATP:UDP phosphotransferase (MNXR55759_i), EC 2.7.4.6
   H(+) + UDP + ATP <=> UTP (3-) + ADP  (intracellular)
   Genes: NMV_1089

25. UTP:L-glutamine amido-ligase (ADP-forming) (MNXR32700_i), EC 6.3.4.2
   2 H(+) + CTP(3-) + ADP + L-glutamate + phosphate <=> UTP (3-) + H2O + ATP + L-glutamine zwitterion  (intracellular)
   Genes: NMV_0846

26. hydrogen-carbonate:L-glutamine amido-ligase (ADP-forming, carbamate-phosphorylating) (MNXR33037_i), EC 6.3.5.5
   H2O + 2 ATP + L-glutamine zwitterion + bicarbonate <=> 2 H(+) + carbamoyl phosphate(2-) + 2 ADP + L-glutamate + phosphate  (intracellular)
   Genes: NMV_1981 or NMV_2040 or NMV_2044

27. carbamoyl-phosphate:L-aspartate carbamoyltransferase (MNXR856_i), EC 2.1.3.2
   H(+) + N-carbamoyl-L-aspartate(2-) + phosphate <=> carbamoyl phosphate(2-) + L-aspartate(1-)  (intracellular)
   Genes: NMV_0117 or NMV_0118

28. (S)-dihydroorotate:fumarate oxidoreductase (MNXR9364_i), EC 1.3.98.1
   orotate + succinate(2-) <=> (S)-dihydroorotate + fumarate(2-)  (intracellular)
   Genes: NMV_0244

29. (S)-dihydroorotate amidohydrolase (MNXR1576_i), EC 3.5.2.3
   H2O + (S)-dihydroorotate <=> H(+) + N-carbamoyl-L-aspartate(2-)  (intracellular)
   Genes: NMV_1717

30. (S)-dihydroorotate:quinone oxidoreductase (MNXR59294_i), EC 1.3.5.2
   orotate + a quinol <=> a quinone + (S)-dihydroorotate  (intracellular)
   Genes: NMV_0244

31. (S)-dihydroorotate:NAD+ oxidoreductase (MNXR5700_i), EC 1.3.1.14, 1.3.3.2, 1.3.99.11
   H(+) + NADH(2-) + orotate <=> (S)-dihydroorotate + NAD(+)  (intracellular)
   Genes: NMV_0244

32. ATP:CDP phosphotransferase (MNXR55760_i), EC 2.7.4.3, 2.7.4.6
   H(+) + CDP + ATP <=> CTP(3-) + ADP  (intracellular)
   Genes: NMV_1089

33. ATP:CMP phosphotransferase (MNXR55182_i), EC 2.7.4.14, 2.7.4.25, 2.7.4.3
   CDP + ADP <=> ATP + CMP  (intracellular)
   Genes: NMV_1096

34. Cytidine-5'-monophosphate phosphohydrolase (MNXR3877_i), EC 3.1.3.1, 3.1.3.2, 3.1.3.5
   H2O + CMP <=> cytidine + phosphate  (intracellular)
   Genes: NMV_0903

35. 2'-Deoxyuridine 5'-diphosphate:oxidized-thioredoxin 2'-oxidoreductase (MNXR55892_i), EC 1.17.4.1
   thioredoxin + UDP <=> thioredoxin disulfide + H2O + dUDP  (intracellular)
   Genes: NMV_1106 or NMV_1108

36. NADPH:oxidized-thioredoxin oxidoreductase (MNXR5117_i), EC 1.6.4.5, 1.8.1.9
   H(+) + thioredoxin disulfide + NADPH <=> thioredoxin + NADP(+)  (intracellular)
   Genes: NMV_1072

37. 2'-Deoxycytidine diphosphate:oxidized-thioredoxin 2'-oxidoreductase (MNXR55890_i), EC 1.17.4.1
   thioredoxin + CDP <=> thioredoxin disulfide + H2O + dCDP  (intracellular)
   Genes: NMV_1106 or NMV_1108

38. ATP:dCMP phosphotransferase (MNXR55188_i), EC 2.7.4.14, 2.7.4.25, 2.7.4.-
   dCDP + ADP <=> dCMP(2-) + ATP  (intracellular)
   Genes: NMV_1096

39. 2'-Deoxycytidine 5'-monophosphate phosphohydrolase (MNXR3876_i), EC 3.1.3.-, 3.1.3.5
   H2O + dCMP(2-) <=> 2'-deoxycytidine + phosphate  (intracellular)
   Genes: NMV_0903

40. dCDP nucleotidohydrolase (MNXR55753_i), EC 3.6.1.12, 3.6.1.15, 3.6.1.19, 3.6.1.6, 3.6.1.9
   H2O + dCDP <=> H(+) + dCMP(2-) + phosphate  (intracellular)
   Genes: NMV_1096